Cardiolipin Biosynthesis CL(i-12:0/i-20:0/i-13:0/i-18:0) (SMP0053784, PW054692)

Organism: Homo sapiens
Category: Disease

Description:
Cardiolipin (CL) is an important component of the inner mitochondrial membrane where it constitutes about 20% of the total lipid composition. It is essential for the optimal function of numerous enzymes that are involved in mitochondrial energy metabolism. (Wikipedia) Cardiolipin biosynthesis occurs mainly in the mitochondria, but there also exists an alternative synthesis route for CDP-diacylglycerol that takes place in the endoplasmic reticulum. This second route may supplement this pathway. All membrane-localized enzymes are coloured dark green in the image. First, dihydroxyacetone phosphate (or glycerone phosphate) from glycolysis is used by the cytosolic enzyme glycerol-3-phosphate dehydrogenase [NAD(+)] to synthesize sn-glycerol 3-phosphate. Second, the mitochondrial outer membrane enzyme glycerol-3-phosphate acyltransferase esterifies an acyl-group to the sn-1 position of sn-glycerol 3-phosphate to form 1-acyl-sn-glycerol 3-phosphate (lysophosphatidic acid or LPA). Third, the enzyme 1-acyl-sn-glycerol-3-phosphate acyltransferase converts LPA into phosphatidic acid (PA or 1,2-diacyl-sn-glycerol 3-phosphate) by esterifying an acyl-group to the sn-2 position of the glycerol backbone. PA is then transferred to the inner mitochondrial membrane to continue cardiolipin synthesis. Fourth, magnesium-dependent phosphatidate cytidylyltransferase catalyzes the conversion of PA into CDP-diacylglycerol. Fifth, CDP-diacylglycerol--glycerol-3-phosphate 3-phosphatidyltransferase synthesizes phosphatidylglycerophosphate (PGP). Sixth, phosphatidylglycerophosphatase and protein-tyrosine phosphatase dephosphorylates PGP to form phosphatidylglycerol (PG). Last, cardiolipin synthase catalyzes the synthesis of cardiolipin by transferring a phosphatidyl group from a second CDP-diacylglycerol to PG. It requires a divalent metal cation cofactor. Newly synthesized cardiolipins undergo remodeling, a process carried out by the enzyme tafazzin. A mutated tafazzin gene disrupts this post-synthetic remodeling and causes Barth syndrome (BTHS), an X-linked human disease (PMID: 16973164). BTHS patients seem to lack acyl specificity and consequently, many potential cardiolipin species can exist (PMID: 16226238).

Reactions:
1. NADH + Dihydroxyacetone phosphate + Hydrogen Ion => NAD + Glycerol 3-phosphate; catalysed by Glycerol-3-phosphate dehydrogenase [NAD(+)], cytoplasmic (GPD1)
2. Isododecanoyl-CoA + Glycerol 3-phosphate => Coenzyme A + LPA(i-12:0/0:0); catalysed by Glycerol-3-phosphate acyltransferase 1, mitochondrial (GPAM)
3. LPA(i-12:0/0:0) + Isoeicosanoyl-CoA => Coenzyme A + PA(i-12:0/i-20:0); catalysed by 1-acyl-sn-glycerol-3-phosphate acyltransferase epsilon (AGPAT5)
4. Cytidine triphosphate + PA(i-12:0/i-20:0) => CDP-DG(i-12:0/i-20:0) + Pyrophosphate; catalysed by Phosphatidate cytidylyltransferase 2 (CDS2); EC 2.7.7.41
5. CDP-DG(i-12:0/i-20:0) + Glycerol 3-phosphate => Cytidine monophosphate + PGP(i-12:0/i-20:0); catalysed by CDP-diacylglycerol--glycerol-3-phosphate 3-phosphatidyltransferase, mitochondrial (PGS1); EC 2.7.8.5
6. Water + PGP(i-12:0/i-20:0) => Phosphate + PG(i-12:0/i-20:0); catalysed by Phosphatidylglycerophosphatase and protein-tyrosine phosphatase 1 (PTPMT1)
7. CDP-DG(i-13:0/i-18:0) + PG(i-12:0/i-20:0) => Cytidine monophosphate + CL(i-12:0/i-20:0/i-13:0/i-18:0); catalysed by Cardiolipin synthase (CRLS1)

Linked pathways:
Glycolysis via Dihydroxyacetone phosphate

Proteins:
Phosphatidate cytidylyltransferase 2 (CDS2, O95674); Cardiolipin synthase (CRLS1, Q9UJA2); CDP-diacylglycerol--glycerol-3-phosphate 3-phosphatidyltransferase, mitochondrial (PGS1, Q32NB8); Glycerol-3-phosphate acyltransferase 1, mitochondrial (GPAM, Q9HCL2); Glycerol-3-phosphate dehydrogenase [NAD(+)], cytoplasmic (GPD1, P21695); Phosphatidylglycerophosphatase and protein-tyrosine phosphatase 1 (PTPMT1, Q8WUK0); 1-acyl-sn-glycerol-3-phosphate acyltransferase epsilon (AGPAT5, Q9NUQ2)

Metabolites:
CDP-DG(i-12:0/i-20:0); CDP-DG(i-13:0/i-18:0); CL(i-12:0/i-20:0/i-13:0/i-18:0); Coenzyme A; Cytidine monophosphate; Cytidine triphosphate; Dihydroxyacetone phosphate; Glycerol 3-phosphate; Hydrogen Ion; Isododecanoyl-CoA; Isoeicosanoyl-CoA; LPA(i-12:0/0:0); NAD; NADH; PA(i-12:0/i-20:0); PG(i-12:0/i-20:0); PGP(i-12:0/i-20:0); Phosphate; Pyrophosphate; Water

References:
PMID 16678169, PMID 21173190, PMID 22409430, PMID 18238778, PMID 16460752, PMID 24549054, PMID 7772607, PMID 14702039, PMID 17974005